iEcun (maureencarey/paradigm): Transport
Organism: an organism or community that the file does not name
49 reactions.
The model file names no subsystems; reactions are grouped by the subsystem or pathway that their identifiers have in BiGG, VMH, KEGG or MetaCyc, so a group may be only a fragment of its pathway.

1. L-carnitine transport via ABC system
   ATP [cytoplasm] + L-Carnitine [extracellular] + H2O [cytoplasm] -> ADP [cytoplasm] + L-Carnitine [cytoplasm] + H+ [cytoplasm] + Phosphate [cytoplasm]

2. D-xylose transport via ABC system
   ATP [cytoplasm] + H2O [cytoplasm] + D-Xylose [extracellular] -> ADP [cytoplasm] + H+ [cytoplasm] + Phosphate [cytoplasm] + D-Xylose [cytoplasm]

3. D-methionine transport via ABC system
   ATP [cytoplasm] + H2O [cytoplasm] + D-Methionine [extracellular] -> ADP [cytoplasm] + H+ [cytoplasm] + D-Methionine [cytoplasm] + Phosphate [cytoplasm]

4. Crotonobetaine transport in via ABC system
   ATP [cytoplasm] + Crotonobetaine [extracellular] + H2O [cytoplasm] -> ADP [cytoplasm] + Crotonobetaine [cytoplasm] + H+ [cytoplasm] + Phosphate [cytoplasm]

5. Proline betaine transport in via ABC system, EC 3.6.3.32
   ATP [cytoplasm] + H2O [cytoplasm] + Proline betaine [extracellular] -> ADP [cytoplasm] + H+ [cytoplasm] + Phosphate [cytoplasm] + Proline betaine [cytoplasm]

6. D galactose transport in via proton symport
   D-Galactose [extracellular] + H+ [extracellular] -> D-Galactose [cytoplasm] + H+ [cytoplasm]

7. Phosphate transport via ABC system, EC 3.6.3.27
   ATP [cytoplasm] + H2O [cytoplasm] + Phosphate [extracellular] -> ADP [cytoplasm] + H+ [cytoplasm] + 2 Phosphate [cytoplasm]

8. Spermidine transport via ABC system, EC 3.6.3.31
   ATP [cytoplasm] + H2O [cytoplasm] + Spermidine [extracellular] -> ADP [cytoplasm] + H+ [cytoplasm] + Phosphate [cytoplasm] + Spermidine [cytoplasm]

9. Iron (III) transport via ABC system, EC 3.6.3.30
   ATP [cytoplasm] + Iron (Fe3+) [extracellular] + H2O [cytoplasm] -> ADP [cytoplasm] + Iron (Fe3+) [cytoplasm] + H+ [cytoplasm] + Phosphate [cytoplasm]

10. Putrescine transport via ABC system, EC 3.6.3.31
   ATP [cytoplasm] + H2O [cytoplasm] + Putrescine [extracellular] -> ADP [cytoplasm] + H+ [cytoplasm] + Phosphate [cytoplasm] + Putrescine [cytoplasm]

11. Na+/K+ Exchanging ATPase, EC 3.6.3.9
   ATP [cytoplasm] + H2O [cytoplasm] + Potassium [extracellular] + Sodium [cytoplasm] -> ADP [cytoplasm] + H+ [cytoplasm] + Potassium [cytoplasm] + Sodium [extracellular] + Phosphate [cytoplasm]

12. Arsenobetaine transport in via ABC system
   ARSENOBETAINE C5H11AsO2 [extracellular] + ATP [cytoplasm] + H2O [cytoplasm] -> ADP [cytoplasm] + ARSENOBETAINE C5H11AsO2 [cytoplasm] + H+ [cytoplasm] + Phosphate [cytoplasm]

13. Calcium efflux  via ABC system, EC 3.6.3.8
   ATP [cytoplasm] + Calcium [cytoplasm] + H2O [cytoplasm] -> ADP [cytoplasm] + Calcium [extracellular] + H+ [cytoplasm] + Phosphate [cytoplasm]

14. Cobalamin uptake in via ABC transport
   ATP [cytoplasm] + Cob II alamin [extracellular] + H2O [cytoplasm] -> ADP [cytoplasm] + Cob II alamin [cytoplasm] + H+ [cytoplasm] + Phosphate [cytoplasm]

15. Ferrichrome transport via ABC system
   ATP [cytoplasm] + Ferrichrome C24H38FeN9O11 [extracellular] + H2O [cytoplasm] -> ADP [cytoplasm] + Ferrichrome C24H38FeN9O11 [cytoplasm] + H+ [cytoplasm] + Phosphate [cytoplasm]

16. Gamma butyrobetaine transport in via ABC system
   ATP [cytoplasm] + Gamma-butyrobetaine [extracellular] + H2O [cytoplasm] -> ADP [cytoplasm] + Gamma-butyrobetaine [cytoplasm] + H+ [cytoplasm] + Phosphate [cytoplasm]

17. Choline transport via ABC system
   ATP [cytoplasm] + Choline [extracellular] + H2O [cytoplasm] -> ADP [cytoplasm] + Choline [cytoplasm] + H+ [cytoplasm] + Phosphate [cytoplasm]

18. L-proline transport via ABC system
   ATP [cytoplasm] + H2O [cytoplasm] + L-Proline [extracellular] -> ADP [cytoplasm] + H+ [cytoplasm] + Phosphate [cytoplasm] + L-Proline [cytoplasm]

19. Zinc transport via ABC system, EC 3.6.3.5
   ATP [cytoplasm] + H2O [cytoplasm] + Zinc [extracellular] -> ADP [cytoplasm] + H+ [cytoplasm] + Phosphate [cytoplasm] + Zinc [cytoplasm]

20. Iron  III  dicitrate transport via ABC system
   ATP [cytoplasm] + 2 Citrate [extracellular] + Iron (Fe3+) [extracellular] + H2O [cytoplasm] -> ADP [cytoplasm] + 2 Citrate [cytoplasm] + Iron (Fe3+) [cytoplasm] + H+ [cytoplasm] + Phosphate [cytoplasm]

21. Ecotine transport in via ABC system
   ATP [cytoplasm] + Ectoine [extracellular] + H2O [cytoplasm] -> ADP [cytoplasm] + Ectoine [cytoplasm] + H+ [cytoplasm] + Phosphate [cytoplasm]

22. Iron (II) transport via ABC system
   ATP [cytoplasm] + Fe2+ [extracellular] + H2O [cytoplasm] -> ADP [cytoplasm] + Fe2+ [cytoplasm] + H+ [cytoplasm] + Phosphate [cytoplasm]

23. Glycine betaine transport via ABC system
   ATP [cytoplasm] + Glycine betaine [extracellular] + H2O [cytoplasm] -> ADP [cytoplasm] + Glycine betaine [cytoplasm] + H+ [cytoplasm] + Phosphate [cytoplasm]

24. L-methionine transport via ABC system
   ATP [cytoplasm] + H2O [cytoplasm] + L-Methionine [extracellular] -> ADP [cytoplasm] + H+ [cytoplasm] + L-Methionine [cytoplasm] + Phosphate [cytoplasm]

25. Nickel transport via ABC system, EC 3.6.3.24
   ATP [cytoplasm] + H2O [cytoplasm] + Nickel [extracellular] -> ADP [cytoplasm] + H+ [cytoplasm] + Nickel [cytoplasm] + Phosphate [cytoplasm]

26. H+-exporting ATPase, EC 3.6.3.6
   ATP [cytoplasm] + H2O [cytoplasm] + H+ [cytoplasm] -> ADP [cytoplasm] + 2 H+ [extracellular] + Phosphate [cytoplasm]

27. Choline sulfate transport in via ABC system
   ATP [cytoplasm] + Choline sulfate [extracellular] + H2O [cytoplasm] -> ADP [cytoplasm] + Choline sulfate [cytoplasm] + H+ [cytoplasm] + Phosphate [cytoplasm]

28. Manganese transport in via proton symport
   H+ [extracellular] + Manganese [extracellular] -> H+ [cytoplasm] + Manganese [cytoplasm]

29. Thiosulfate transport via ABC system, EC 3.6.3.25
   ATP [cytoplasm] + H2O [cytoplasm] + Thiosulfate [extracellular] -> ADP [cytoplasm] + H+ [cytoplasm] + Phosphate [cytoplasm] + Thiosulfate [cytoplasm]

30. L-cysteine transport via ABC system, EC 3.6.3.21
   ATP [cytoplasm] + L-Cysteine [extracellular] + H2O [cytoplasm] -> ADP [cytoplasm] + L-Cysteine [cytoplasm] + H+ [cytoplasm] + Phosphate [cytoplasm]

31. D-xylose transport in via proton symport
   H+ [extracellular] + D-Xylose [extracellular] -> H+ [cytoplasm] + D-Xylose [cytoplasm]

32. Cobalt transport via ABC system
   ATP [cytoplasm] + Co2+ [extracellular] + H2O [cytoplasm] -> ADP [cytoplasm] + Co2+ [cytoplasm] + H+ [cytoplasm] + Phosphate [cytoplasm]

33. Heme transport via ABC system, EC 3.6.3.41
   ATP [cytoplasm] + H2O [cytoplasm] + Protoheme C34H30FeN4O4 [extracellular] -> ADP [cytoplasm] + H+ [cytoplasm] + Protoheme C34H30FeN4O4 [cytoplasm] + Phosphate [cytoplasm]

34. Magnesium transport via ABC system, EC 3.6.3.2
   ATP [cytoplasm] + H2O [cytoplasm] + Magnesium [extracellular] -> ADP [cytoplasm] + H+ [cytoplasm] + Magnesium [cytoplasm] + Phosphate [cytoplasm]

35. Sulfate transport via ABC system, EC 3.6.3.25
   ATP [cytoplasm] + H2O [cytoplasm] + Sulfate [extracellular] -> ADP [cytoplasm] + H+ [cytoplasm] + Phosphate [cytoplasm] + Sulfate [cytoplasm]

36. L glutamate transport via proton symport  reversible
   L-Glutamate [extracellular] + H+ [extracellular] -> L-Glutamate [cytoplasm] + H+ [cytoplasm]

37. ATP synthase three protons for one ATP
   ADP [cytoplasm] + 3 H+ [extracellular] + Phosphate [cytoplasm] -> ATP [cytoplasm] + H2O [cytoplasm] + 2 H+ [cytoplasm]

38. Pyrophosphate energized proton pump, EC 3.6.1.1
   H2O [cytoplasm] + Diphosphate [cytoplasm] -> H+ [extracellular] + 2 Phosphate [cytoplasm]

39. L aspartate reversible transport via proton symport
   L-Aspartate [extracellular] + H+ [extracellular] -> L-Aspartate [cytoplasm] + H+ [cytoplasm]

40. L-histidine transport via ABC system, EC 3.6.3.21
   ATP [cytoplasm] + H2O [cytoplasm] + L-Histidine [extracellular] -> ADP [cytoplasm] + H+ [cytoplasm] + L-Histidine [cytoplasm] + Phosphate [cytoplasm]

41. Methanesulfonate transport via ABC system
   ATP [cytoplasm] + H2O [cytoplasm] + Methanesulfonate [extracellular] -> ADP [cytoplasm] + H+ [cytoplasm] + Methanesulfonate [cytoplasm] + Phosphate [cytoplasm]

42. Molybdate transport via ABC system, EC 3.6.3.29
   ATP [cytoplasm] + H2O [cytoplasm] + Molybdate [extracellular] -> ADP [cytoplasm] + H+ [cytoplasm] + Molybdate [cytoplasm] + Phosphate [cytoplasm]

43. Chitobiose transport via PTS
   Chitobiose [extracellular] + Phosphoenolpyruvate [cytoplasm] -> Chitobiose-6-phosphate [cytoplasm] + Pyruvate [cytoplasm]

44. Protein_t
   protein [cytoplasm] -> protein [extracellular]

45. Glucan transport via ATP transporter
   ATP [cytoplasm] + Beta-1,3/1,4-glucan (Barley, n=6, Glc beta1->3,4 Glc) [extracellular] + H2O [cytoplasm] -> ADP [cytoplasm] + Beta-1,3/1,4-glucan (Barley, n=6, Glc beta1->3,4 Glc) [cytoplasm] + H+ [cytoplasm] + Phosphate [cytoplasm]

46. CD2abc2, EC 3.6.3.46
   ATP [cytoplasm] + Cadmium [extracellular] + H2O [cytoplasm] -> ADP [cytoplasm] + Cadmium [cytoplasm] + H+ [cytoplasm] + Phosphate [cytoplasm]

47. Cadmium transport out via ABC system, EC 3.6.3.3, 3.6.3.46
   ATP [cytoplasm] + Cadmium [cytoplasm] + H2O [cytoplasm] -> ADP [cytoplasm] + Cadmium [extracellular] + H+ [cytoplasm] + Phosphate [cytoplasm]

48. D ribose transport out via ABC system
   ATP [cytoplasm] + H2O [cytoplasm] + D-Ribose [cytoplasm] -> ADP [cytoplasm] + H+ [cytoplasm] + Phosphate [cytoplasm] + D-Ribose [extracellular]

49. D-ribose transport via ABC system, EC 3.6.3.17
   ATP [cytoplasm] + H2O [cytoplasm] + D-Ribose [extracellular] -> ADP [cytoplasm] + H+ [cytoplasm] + Phosphate [cytoplasm] + D-Ribose [cytoplasm]